KB18 (AGStecher/OMM12-Resource): phosphopantothenate biosynthesis I
Organism: Acutalibacter muris
3 reactions and 1 gene.

1. ATP:pantothenate 4'-phosphotransferase (rxn02128_c0), EC 2.7.1.33
   ATP + Pantetheine -> H+ + ADP + Phosphopantetheine  (cytosol)
   Genes: QQR29296_1
   KEGG R02971; MetaNetX MNXR95885

2. ATP:pantothenate 4'-phosphotransferase (rxn03047_c0), EC 2.7.1.33
   ATP + N-Pantothenoylcysteine -> H+ + ADP + (R)-4'-Phosphopantothenoyl-L-cysteine  (cytosol)
   Genes: QQR29296_1
   KEGG R04391; MetaNetX MNXR95866

3. ATP:pantothenate 4'-phosphotransferase (rxn12510_c0), EC 2.7.1.33
   ATP + PAN -> H+ + ADP + 4-phosphopantothenate  (cytosol)
   Genes: QQR29296_1
   KEGG R03018; MetaNetX MNXR103050